One subsystem of Lactobacillus siliginis strain DSM 22696 (Tjmoutinho/Lactobacillus), a genome-scale metabolic model of Furfurilactobacillus siliginis: 7 reactions and 8 genes.
The model file names no subsystems; reactions are grouped by the subsystem or pathway that their identifiers have in BiGG, VMH, KEGG or MetaCyc, so a group may be only a fragment of its pathway.

1. ATP:thiamine diphosphotransferase, EC 2.7.6.2
   ATP + Thiamin <-> AMP + TPP + H+  (cytosol)
   Genes: 348151_._3_._peg_._789

2. ATP:thiamin-phosphate phosphotransferase, EC 2.7.4.16
   ATP + H+ + Thiamine phosphate <-> ADP + TPP  (cytosol)
   Genes: 348151_._3_._peg_._846

3. Thiamin hydrolase, EC 3.5.99.2
   H2O + Thiamin -> H+ + Toxopyrimidine + 4-Methyl-5--2-hydroxyethyl-thiazole  (cytosol)
   Genes: 348151_._3_._peg_._1878 or 348151_._3_._peg_._1223

4. ATP:4-amino-5-hydroxymethyl-2-methylpyrimidine 5-phosphotransferase, EC 2.7.1.49
   ATP + Toxopyrimidine <-> ADP + H+ + 4-Amino-5-phosphomethyl-2-methylpyrimidine  (cytosol)
   Genes: 348151_._3_._peg_._329 or 348151_._3_._peg_._891

5. ATP:4-amino-2-methyl-5-phosphomethylpyrimidine phosphotransferase, EC 2.7.4.7
   ATP + H+ + 4-Amino-5-phosphomethyl-2-methylpyrimidine <-> ADP + 4-Amino-2-methyl-5-diphosphomethylpyrimidine  (cytosol)
   Genes: 348151_._3_._peg_._329 or 348151_._3_._peg_._891

6. 2-methyl-4-amino-5-hydroxymethylpyrimidine-diphosphate:4-methyl-5-(2-phosphoethyl)-thiazole 2-methyl-4-aminopyridine-5-methenyltransferase, EC 2.5.1.3
   4-Methyl-5--2-phosphoethyl-thiazole + 4-Amino-2-methyl-5-diphosphomethylpyrimidine <-> PPi + Thiamine phosphate  (cytosol)
   Genes: 348151_._3_._peg_._890

7. ATP:4-methyl-5-(2-hydroxyethyl)-thiazole 2-phosphotransferase, EC 2.7.1.50
   ATP + 4-Methyl-5--2-hydroxyethyl-thiazole <-> ADP + H+ + 4-Methyl-5--2-phosphoethyl-thiazole  (cytosol)
   Genes: 348151_._3_._peg_._892

Subsystem: Thiamine metabolism